One subsystem of AGORA2 Helicobacter pylori Shi417, a genome-scale metabolic model of Helicobacter pylori Shi417, version 2.01: 6 reactions and 7 genes.
Reactions are grouped by the subsystem they have in other AGORA2 strains.

1. L-arabinose isomerase, EC 5.3.1.4
   L-arabinose <=> L-Ribulose  (cytoplasm)
   Genes: HPSH417_RS00205

2. 2-dehydro-3-deoxygluconokinase, EC 2.7.1.178, 2.7.1.45
   2-Dehydro-3-deoxy-D-gluconate + ATP => 2-Dehydro-3-deoxy-D-gluconate 6-phosphate + ADP + H+  (cytoplasm)
   Genes: HPSH417_RS04025

3. D ribose aldose ketose isomerase
   D-ribose <=> D-ribulose  (cytoplasm)
   Genes: HPSH417_RS06230

4. D-Galactono-1,4-lactone hydroxyacylhydrolase
   gamma-D-Galactonolactone + H2O <=> D-Galactonate + H+  (cytoplasm)
   Genes: WP_000173944.1

5. L-ribulose-5-phosphate 3-epimerase
   L-Ribulose 5-phosphate <=> L-Xylulose 5-phosphate  (cytoplasm)
   Genes: 1163739.3.1579_38.peg

6. xylose isomerase, EC 5.3.1.5
   aldehydo-D-xylose <=> D-xylulose  (cytoplasm)
   Genes: HPSH417_RS05645 or WP_000957579.1

Subsystem: Pentose and glucuronate interconversions